model (SysBioChalmers/EnzymeConstrained_humanModels): Pentose phosphate pathway
Organism: Homo sapiens
27 reactions and 29 genes.

- ribose-5-phosphate <=> ribulose-5-phosphate in the endoplasmic reticulum. HMR_4351 (EC 5.3.1.6), encoded by RPIA. PMID 14690456, 14988808, 15234337, 2843500.
- ribose-1-phosphate <=> ribose-5-phosphate in the cytosol. HMR_4354 (EC 5.4.2.2, 5.4.2.7), encoded by PGM1 or PGM2. PMID 14953458, 3023765, 5769188, 8050998.
- ATP + ribose-5-phosphate => AMP + H+ + PRPP in the cytosol. HMR_4052 (EC 2.7.6.1), encoded by PRPS2 or PRPS1 or PRPS1L1. PMID 11101685, 7572345.
- ADP + H+ + ribose-5-phosphate <=> ATP + ribose in the cytosol. HMR_4350 (EC 2.7.1.15), encoded by BABAM2 or RBKS. PMID 13295274, 17618002.
- H+ + NADH + ribose <=> NAD+ + ribitol in the cytosol. HMR_4841 (EC 1.2.1.5), encoded by ALDH3B1 or ALDH3A1 or ALDH3B2 or ALDH1A3. PMID 15234337.
- ribose-5-phosphate <=> ribulose-5-phosphate in the cytosol. HMR_4352 (EC 5.3.1.6), encoded by RPIA. PMID 14690456, 14988808, 15234337, 2843500.
- D-xylulose-5-phosphate <=> ribulose-5-phosphate in the cytosol. HMR_4477 (EC 5.1.3.1), encoded by RPE or RPEL1. PMID 15234337, 234468, 2843500.
- 2 ribulose-5-phosphate <=> 2 D-xylulose-5-phosphate in the cytosol. Ribulose 5-Phosphate 3-Epimerase (EC 5.1.3.1), encoded by RPE. PMID 4382012, 13575411.
- D-xylulose-5-phosphate + erythrose-4-phosphate <=> fructose-6-phosphate + GAP in the cytosol. HMR_4404 (EC 2.2.1.1), encoded by TKTL1 or TKTL2 or TKT. PMID 234468, 2495942, 2843500, 3089282, 5141430, 7115375, 7154948, 9924800.
- GAP + sedoheptulose-7-phosphate <=> erythrose-4-phosphate + fructose-6-phosphate in the cytosol. HMR_4565 (EC 2.2.1.2), encoded by TALDO1. PMID 8549825.
- 2-deoxy-D-ribose-5-phosphate <=> acetaldehyde + GAP in the cytosol. HMR_4398 (EC 4.1.2.4), encoded by DERA. PMID 4989681, 9226884.
- D-xylulose-5-phosphate + ribose-5-phosphate <=> GAP + sedoheptulose-7-phosphate in the cytosol. HMR_4501 (EC 2.2.1.1), encoded by TKTL1 or TKTL2 or TKT. PMID 13385248, 2495942.
- ADP + H+ + sedoheptulose-1,7-bisphosphate <=> ATP + sedoheptulose-7-phosphate in the cytosol. HMR_4567 (EC 2.7.1.11), encoded by PFKP or PFKL or PFKM. PMID 4084320, 4272358.
- H+ + sedoheptulose-1,7-bisphosphate + UDP <=> sedoheptulose-7-phosphate + UTP in the cytosol. HMR_4568 (EC 2.7.1.11), encoded by PFKP or PFKL or PFKM. PMID 11945275.
- 2-deoxy-D-ribose-1-phosphate <=> 2-deoxy-D-ribose-5-phosphate in the cytosol. HMR_4710 (EC 5.4.2.7), encoded by PGM2 or ST20. PMID 3023765.
- ATP + deoxyribose => 2-deoxy-D-ribose-5-phosphate + ADP + H+ in the cytosol. HMR_8074 (EC 2.7.1.15), encoded by BABAM2 or RBKS.
- glucose-6-phosphate + NADP+ => glucono-1,5-lactone-6-phosphate + H+ + NADPH in the endoplasmic reticulum. HMR_4304 (EC 1.1.1.49), encoded by G6PD. PMID 15774558, 16756494, 2753047, 4169027.
- glucono-1,5-lactone-6-phosphate + H2O => 6-phospho-D-gluconate + H+ in the endoplasmic reticulum. HMR_4623 (EC 3.1.1.31), encoded by H6PD or PGLS. PMID 3858849, 3932573, 6852020, 971315.
- 6-phospho-D-gluconate + NADP+ => CO2 + NADPH + ribulose-5-phosphate in the endoplasmic reticulum. HMR_4473 (EC 1.1.1.44), encoded by PGD. PMID 12398160, 1504088, 15558954, 16756494, 2753047, 3943305, 6212636, 7194116, 7225115, 7623792.
- glucono-1,5-lactone-6-phosphate + H+ + NADH <=> glucose-6-phosphate + NAD+ in the endoplasmic reticulum. HMR_8653 (EC 3.1.1.31), encoded by H6PD or PGLS.
- glucono-1,5-lactone-6-phosphate + H+ + NADPH <=> glucose-6-phosphate + NADP+ in the cytosol. HMR_4306 (EC 1.1.1.49), encoded by G6PD. PMID 15774558, 16756494, 2753047, 4169027.
- 3 glucose-6-phosphate + 3 NADP+ => 3 glucono-1,5-lactone-6-phosphate + 3 H+ + 3 NADPH in the cytosol. Glucose 6-Phosphate Dehydrogenase, encoded by G6PD. PMID 4382012, 13575411.
- glucono-1,5-lactone-6-phosphate + H2O => 6-phospho-D-gluconate + H+ in the cytosol. HMR_4625 (EC 3.1.1.31), encoded by H6PD or PGLS. PMID 3858849, 3932573, 6852020, 971315.
- 6-phospho-D-gluconate + NADP+ => CO2 + NADPH + ribulose-5-phosphate in the cytosol. HMR_4474 (EC 1.1.1.44), encoded by PGD. PMID 12398160, 1504088, 15558954, 16756494, 2753047, 3943305, 6212636, 7194116, 7225115, 7623792.
- 6-phospho-D-gluconate + ADP + H+ <=> ATP + D-gluconic acid in the cytosol. HMR_4476 (EC 2.3.1.57), encoded by SAT1 or SAT2. PMID 10978316.
- 3 6-phospho-D-gluconate + 3 NADP+ => 3 CO2 + 3 NADPH + 3 ribulose-5-phosphate in the cytosol. Phosphogluconate Dehydrogenase (EC 1.1.1.44), encoded by PGD. PMID 4382012, 13575411.
- 3 glucono-1,5-lactone-6-phosphate + 3 H2O => 3 6-phospho-D-gluconate + 3 H+ in the cytosol. 6-Phosphogluconolactonase (EC 3.1.1.31), encoded by PGLS. PMID 4382012, 13575411.